Transport in an organism or community that the file does not name (part 76 of 102)
Subsystem of modelKMX_Amylase (edkerk/pcSecYeastSpecies), a genome-scale metabolic model of an organism or community that the file does not name. It holds 21476 reactions and 269 genes.
The model file names no subsystems; reactions are grouped by the subsystem or pathway that their identifiers have in BiGG, VMH, KEGG or MetaCyc, so a group may be only a fragment of its pathway.

- H2O[endoplasmic reticulum] + GTP [endoplasmic reticulum] + KLMA_70367_DSB_OG_M1_M8 [endoplasmic reticulum] => H+[endoplasmic reticulum] + GDP [endoplasmic reticulum] + phosphate [endoplasmic reticulum] + KLMA_70367_DSB_OG_M1_M8_COP_coated [endoplasmic reticulum]. KLMA_70367_DSB_OG_M1_M8_s_COPII_normal_ERGL1A_sec_Sec12p_Sar1p_Sec23p_Sec24p_Erv29p_Bet1p_Bos1p_complex Pre budding complex forming for soluble proteins, no gene assigned.
- KLMA_70367_DSB_OG_M1_M8_COP_coated [endoplasmic reticulum] => KLMA 70367 DSB OG M1 M8 COP coated [cytoplasm]. KLMA_70367_DSB_OG_M1_M8_COPII_common_ERGLA_Sec12p_Sar1p_Sec23p_Sec24p_Erv29p COPII formation, no gene assigned.
- H2O [cytoplasm] + GTP [cytoplasm] + KLMA 70367 DSB OG M1 M8 COP coated [cytoplasm] => H+ [cytoplasm] + phosphate [cytoplasm] + GDP [cytoplasm] + KLMA 70367 DSB OG M1 M8[Golgi] [Golgi]. KLMA_70367_DSB_OG_M1_M8_COPII_common_ERGLA_Ypt1p_Uso1p_bug1p_Bet3p_Bet5p_Trs20p_Trs23p_Trs31p_Trs33p COPII fusion, no gene assigned.
- 11 H2O[endoplasmic reticulum] + 11 ATP [endoplasmic reticulum] + KLMA_70367_DSB_OG_M1_M9 [endoplasmic reticulum] => 11 H+[endoplasmic reticulum] + 11 phosphate [endoplasmic reticulum] + 11 ADP [endoplasmic reticulum] + KLMA_70367_DSB_OG_M1_M9_misf [endoplasmic reticulum]. KLMA 70367 DSB OG M1 M9 ERAD misfold sec Kar2p complex, no gene assigned.
- phosphatidylethanolamine[endoplasmic reticulum] <=> phosphatidylethanolamine [endoplasmic reticulum membrane]. transport phosphatidylethanolamine[e]to[erm], no gene assigned.
- malonyl-CoA [cytoplasm] <=> malonyl-CoA [endoplasmic reticulum]. transport malonyl-CoA[c]to[er], no gene assigned.
- carbon dioxide [cytoplasm] <=> carbon dioxide [endoplasmic reticulum]. transport carbon dioxide[c]to[er], no gene assigned.
- cerotic acid [lipid particle] <=> cerotic acid [endoplasmic reticulum]. transport cerotic acid[lp]to[er], no gene assigned.
- AMP [cytoplasm] <=> AMP [endoplasmic reticulum]. transport AMP[c]to[er], no gene assigned.
- phytosphingosine [cytoplasm] <=> phytosphingosine [endoplasmic reticulum]. transport phytosphingosine[c]to[er], no gene assigned.
- diphosphate [cytoplasm] <=> diphosphate [endoplasmic reticulum]. transport diphosphate[c]to[er], no gene assigned.
- ATP [cytoplasm] <=> ATP [endoplasmic reticulum]. transport ATP[c]to[er], no gene assigned.
- oxygen [cytoplasm] <=> oxygen[endoplasmic reticulum]. transport oxygen[c]to[er], no gene assigned.
- oxygen[endoplasmic reticulum] + PDI [endoplasmic reticulum] => PDI-ox [endoplasmic reticulum] + hydrogen peroxide [endoplasmic reticulum]. PDI reoxidation ERO1, no gene assigned.
- H2O [cytoplasm] <=> H2O[endoplasmic reticulum]. transport H2O[c]to[er], no gene assigned.
- 5 H2O[endoplasmic reticulum] + 5 ATP [endoplasmic reticulum] + KLMA_70117_DSB [endoplasmic reticulum] => 5 H+[endoplasmic reticulum] + 5 phosphate [endoplasmic reticulum] + 5 ADP [endoplasmic reticulum] + KLMA_70117_DSB_misf [endoplasmic reticulum]. KLMA 70117 DSB ERAD misfold sec Kar2p complex, no gene assigned.
- H2O[endoplasmic reticulum] + GTP [endoplasmic reticulum] + KLMA_70117_DSB [endoplasmic reticulum] => H+[endoplasmic reticulum] + GDP [endoplasmic reticulum] + phosphate [endoplasmic reticulum] + KLMA_70117_DSB_COP_coated [endoplasmic reticulum]. KLMA_70117_DSB_COPII_TransM_ERGL1B_sec_Sec12p_Sar1p_Sec23p_Sec24p_Bet1p_Bos1p_complex Pre budding complex forming for soluble proteins, no gene assigned.
- KLMA_70117_DSB_COP_coated [endoplasmic reticulum] => KLMA 70117 DSB COP coated [cytoplasm]. KLMA_70117_DSB_COPII_common_ERGLA_Sec12p_Sar1p_Sec23p_Sec24p_Erv29p COPII formation, no gene assigned.
- H2O [cytoplasm] + GTP [cytoplasm] + KLMA 70117 DSB COP coated [cytoplasm] => H+ [cytoplasm] + phosphate [cytoplasm] + GDP [cytoplasm] + KLMA 70117 DSB[Golgi] [Golgi]. KLMA_70117_DSB_COPII_common_ERGLA_Ypt1p_Uso1p_bug1p_Bet3p_Bet5p_Trs20p_Trs23p_Trs31p_Trs33p COPII fusion, no gene assigned.
- 140 H2O[endoplasmic reticulum] + 140 ATP [endoplasmic reticulum] + KLMA_70241_OG_M1_misf2 [endoplasmic reticulum] => 140 H+[endoplasmic reticulum] + 140 phosphate [endoplasmic reticulum] + 140 ADP [endoplasmic reticulum] + KLMA_70241_OG_M1_misfolding_acc [endoplasmic reticulum]. KLMA 70241 OG M1 cycle accumulation sec acc kar2p complex, no gene assigned.
- 80 H2O[endoplasmic reticulum] + 80 ATP [endoplasmic reticulum] + KLMA_70250_misf2 [endoplasmic reticulum] => 80 H+[endoplasmic reticulum] + 80 phosphate [endoplasmic reticulum] + 80 ADP [endoplasmic reticulum] + KLMA_70250_misfolding_acc [endoplasmic reticulum]. KLMA 70250 cycle accumulation sec acc kar2p complex, no gene assigned.
- 110 H2O[endoplasmic reticulum] + 110 ATP [endoplasmic reticulum] + KLMA_70279_misf2 [endoplasmic reticulum] => 110 H+[endoplasmic reticulum] + 110 phosphate [endoplasmic reticulum] + 110 ADP [endoplasmic reticulum] + KLMA_70279_misfolding_acc [endoplasmic reticulum]. KLMA 70279 cycle accumulation sec acc kar2p complex, no gene assigned.
- 100 H2O[endoplasmic reticulum] + 100 ATP [endoplasmic reticulum] + KLMA_70378_OG_M1_misf2 [endoplasmic reticulum] => 100 H+[endoplasmic reticulum] + 100 phosphate [endoplasmic reticulum] + 100 ADP [endoplasmic reticulum] + KLMA_70378_OG_M1_misfolding_acc [endoplasmic reticulum]. KLMA 70378 OG M1 cycle accumulation sec acc kar2p complex, no gene assigned.
- 20 H2O[endoplasmic reticulum] + 20 ATP [endoplasmic reticulum] + KLMA_80067_misf2 [endoplasmic reticulum] => 20 H+[endoplasmic reticulum] + 20 phosphate [endoplasmic reticulum] + 20 ADP [endoplasmic reticulum] + KLMA_80067_misfolding_acc [endoplasmic reticulum]. KLMA 80067 cycle accumulation sec acc kar2p complex, no gene assigned.
- 80 H2O[endoplasmic reticulum] + 80 ATP [endoplasmic reticulum] + KLMA_80182_misf2 [endoplasmic reticulum] => 80 H+[endoplasmic reticulum] + 80 phosphate [endoplasmic reticulum] + 80 ADP [endoplasmic reticulum] + KLMA_80182_misfolding_acc [endoplasmic reticulum]. KLMA 80182 cycle accumulation sec acc kar2p complex, no gene assigned.
- H2O[endoplasmic reticulum] + KLMA_80362_GPI_G6_misf_G3 [endoplasmic reticulum] => 6-O-2-O-alpha-D-mannosyl-(1-2)-{alpha-D-mannosyl-2-O-((2-aminoethyl)phosphoryl)-(1-2)-alpha-D-mannosyl-(1-6)-2-O-((2-aminoethyl)phosphoryl)-alpha-D-mannosyl-(1-4)-alpha-D-glucosaminyl}-O-inositol-P-ceramide C (C26) [endoplasmic reticulum] + KLMA_80362_GPI_G6_misf_G4 [endoplasmic reticulum]. KLMA 80362 GPI G6 GPImisfoldII, no gene assigned.
- 60 H2O[endoplasmic reticulum] + 60 ATP [endoplasmic reticulum] + KLMA_80362_GPI_G6_misf2 [endoplasmic reticulum] => 60 H+[endoplasmic reticulum] + 60 phosphate [endoplasmic reticulum] + 60 ADP [endoplasmic reticulum] + KLMA_80362_GPI_G6_misfolding_acc [endoplasmic reticulum]. KLMA 80362 GPI G6 cycle accumulation sec acc kar2p complex, no gene assigned.
- 2 H2O[endoplasmic reticulum] + KLMA_10063_M9_misf_G1 [endoplasmic reticulum] => 2 D-mannose [endoplasmic reticulum] + KLMA_10063_M9_misf_G2 [endoplasmic reticulum]. KLMA_10063_M9_ER demanosylation_s_ERAD3A_sec_Mns1p_complex, no gene assigned.
- 2 H2O[endoplasmic reticulum] + KLMA_10063_M9_misf_G2 [endoplasmic reticulum] => 2 D-mannose [endoplasmic reticulum] + KLMA_10063_M9_misf_G3 [endoplasmic reticulum]. KLMA_10063_M9_ERNG_FL_NG_Htm1p_Pdi1P complex ER demanosylation, no gene assigned.
- 80 H2O[endoplasmic reticulum] + 80 ATP [endoplasmic reticulum] + KLMA_10063_M9_misf2 [endoplasmic reticulum] => 80 H+[endoplasmic reticulum] + 80 phosphate [endoplasmic reticulum] + 80 ADP [endoplasmic reticulum] + KLMA_10063_M9_misfolding_acc [endoplasmic reticulum]. KLMA 10063 M9 cycle accumulation sec acc kar2p complex, no gene assigned.
- 60 H2O[endoplasmic reticulum] + 60 ATP [endoplasmic reticulum] + KLMA_10595_misf2 [endoplasmic reticulum] => 60 H+[endoplasmic reticulum] + 60 phosphate [endoplasmic reticulum] + 60 ADP [endoplasmic reticulum] + KLMA_10595_misfolding_acc [endoplasmic reticulum]. KLMA 10595 cycle accumulation sec acc kar2p complex, no gene assigned.
- H2O[endoplasmic reticulum] + KLMA_30116_GPI_G6_M9_misf_G1 [endoplasmic reticulum] => D-mannose [endoplasmic reticulum] + KLMA_30116_GPI_G6_M9_misf_G2 [endoplasmic reticulum]. KLMA_30116_GPI_G6_M9_ER demanosylation_s_ERAD3A_sec_Mns1p_complex, no gene assigned.
- H2O[endoplasmic reticulum] + KLMA_30116_GPI_G6_M9_misf_G2 [endoplasmic reticulum] => D-mannose [endoplasmic reticulum] + KLMA_30116_GPI_G6_M9_misf_G3 [endoplasmic reticulum]. KLMA_30116_GPI_G6_M9_ERNG_FL_NG_Htm1p_Pdi1P complex ER demanosylation, no gene assigned.
- H2O[endoplasmic reticulum] + KLMA_30116_GPI_G6_M9_misf_G3 [endoplasmic reticulum] => 6-O-2-O-alpha-D-mannosyl-(1-2)-{alpha-D-mannosyl-2-O-((2-aminoethyl)phosphoryl)-(1-2)-alpha-D-mannosyl-(1-6)-2-O-((2-aminoethyl)phosphoryl)-alpha-D-mannosyl-(1-4)-alpha-D-glucosaminyl}-O-inositol-P-ceramide C (C26) [endoplasmic reticulum] + KLMA_30116_GPI_G6_M9_misf_G4 [endoplasmic reticulum]. KLMA 30116 GPI G6 M9 GPImisfoldII, no gene assigned.
- 50 H2O[endoplasmic reticulum] + 50 ATP [endoplasmic reticulum] + KLMA_30116_GPI_G6_M9_misf2 [endoplasmic reticulum] => 50 H+[endoplasmic reticulum] + 50 phosphate [endoplasmic reticulum] + 50 ADP [endoplasmic reticulum] + KLMA_30116_GPI_G6_M9_misfolding_acc [endoplasmic reticulum]. KLMA 30116 GPI G6 M9 cycle accumulation sec acc kar2p complex, no gene assigned.
- 2 H2O[endoplasmic reticulum] + KLMA_40522_OG_M1_M9_misf_G1 [endoplasmic reticulum] => 2 D-mannose [endoplasmic reticulum] + KLMA_40522_OG_M1_M9_misf_G2 [endoplasmic reticulum]. KLMA_40522_OG_M1_M9_ER demanosylation_s_ERAD3A_sec_Mns1p_complex, no gene assigned.
- 2 H2O[endoplasmic reticulum] + KLMA_40522_OG_M1_M9_misf_G2 [endoplasmic reticulum] => 2 D-mannose [endoplasmic reticulum] + KLMA_40522_OG_M1_M9_misf_G3 [endoplasmic reticulum]. KLMA_40522_OG_M1_M9_ERNG_FL_NG_Htm1p_Pdi1P complex ER demanosylation, no gene assigned.
- 240 H2O[endoplasmic reticulum] + 240 ATP [endoplasmic reticulum] + KLMA_40522_OG_M1_M9_misf2 [endoplasmic reticulum] => 240 H+[endoplasmic reticulum] + 240 phosphate [endoplasmic reticulum] + 240 ADP [endoplasmic reticulum] + KLMA_40522_OG_M1_M9_misfolding_acc [endoplasmic reticulum]. KLMA 40522 OG M1 M9 cycle accumulation sec acc kar2p complex, no gene assigned.
- H2O[endoplasmic reticulum] + KLMA_50194_M9_misf_G1 [endoplasmic reticulum] => D-mannose [endoplasmic reticulum] + KLMA_50194_M9_misf_G2 [endoplasmic reticulum]. KLMA_50194_M9_ER demanosylation_s_ERAD3A_sec_Mns1p_complex, no gene assigned.
- H2O[endoplasmic reticulum] + KLMA_50194_M9_misf_G2 [endoplasmic reticulum] => D-mannose [endoplasmic reticulum] + KLMA_50194_M9_misf_G3 [endoplasmic reticulum]. KLMA_50194_M9_ERNG_FL_NG_Htm1p_Pdi1P complex ER demanosylation, no gene assigned.
- 40 H2O[endoplasmic reticulum] + 40 ATP [endoplasmic reticulum] + KLMA_50194_M9_misf2 [endoplasmic reticulum] => 40 H+[endoplasmic reticulum] + 40 phosphate [endoplasmic reticulum] + 40 ADP [endoplasmic reticulum] + KLMA_50194_M9_misfolding_acc [endoplasmic reticulum]. KLMA 50194 M9 cycle accumulation sec acc kar2p complex, no gene assigned.
- 20 H2O[endoplasmic reticulum] + 20 ATP [endoplasmic reticulum] + KLMA_70068_misf2 [endoplasmic reticulum] => 20 H+[endoplasmic reticulum] + 20 phosphate [endoplasmic reticulum] + 20 ADP [endoplasmic reticulum] + KLMA_70068_misfolding_acc [endoplasmic reticulum]. KLMA 70068 cycle accumulation sec acc kar2p complex, no gene assigned.
- 14.225 H2O[endoplasmic reticulum] + 14.225 ATP [endoplasmic reticulum] + Amylase [endoplasmic reticulum] => 14.225 H+[endoplasmic reticulum] + 14.225 phosphate [endoplasmic reticulum] + 14.225 ADP [endoplasmic reticulum] + Amylase_Kar2ATPcplx [endoplasmic reticulum]. Amylase_DSB_PDI_BIP_NEFS_complex Formation of folding complex with Kar2ATP and disulfide bond formation, no gene assigned.
- H2O[endoplasmic reticulum] + Amylase_DSB_G3M9 [endoplasmic reticulum] => D-glucose[endoplasmic reticulum] + Amylase_DSB_G2M9 [endoplasmic reticulum]. Amylase_DSB_ERNG_FLI_NG_Cwh41p_complex ER Glycan trimming I, no gene assigned.
- H2O[endoplasmic reticulum] + Amylase_DSB_G2M9 [endoplasmic reticulum] => D-glucose[endoplasmic reticulum] + Amylase_DSB_G1M9 [endoplasmic reticulum]. Amylase_DSB_ERNG_FLII_NG_Rot2p_complex ER Glycan trimming II, no gene assigned.
- H2O[endoplasmic reticulum] + Amylase_DSB_G1M9 [endoplasmic reticulum] => D-glucose[endoplasmic reticulum] + Amylase_DSB_M9 [endoplasmic reticulum]. Amylase_DSB_ERNG_FLIII_NG_Rot2p_complex ER Glycan trimming III, no gene assigned.
- H2O[endoplasmic reticulum] + Amylase_DSB_M9 [endoplasmic reticulum] => D-mannose [endoplasmic reticulum] + Amylase_DSB_M8 [endoplasmic reticulum]. Amylase_DSB_ERNG_FLIV_NG_Mns1p_complex ER demanosylation I, no gene assigned.
- H2O[endoplasmic reticulum] + GTP [endoplasmic reticulum] + Amylase_DSB_M8 [endoplasmic reticulum] => H+[endoplasmic reticulum] + GDP [endoplasmic reticulum] + phosphate [endoplasmic reticulum] + Amylase_DSB_M8_COP_coated [endoplasmic reticulum]. Amylase_DSB_M8_s_COPII_normal_ERGL1A_sec_Sec12p_Sar1p_Sec23p_Sec24p_Erv29p_Bet1p_Bos1p_complex Pre budding complex forming for soluble proteins, no gene assigned.
- Amylase_DSB_M8_COP_coated [endoplasmic reticulum] => Amylase_DSB_M8_COP_coated [cytoplasm]. Amylase_DSB_M8_COPII_common_ERGLA_Sec12p_Sar1p_Sec23p_Sec24p_Erv29p COPII formation, no gene assigned.
- H2O [cytoplasm] + GTP [cytoplasm] + Amylase_DSB_M8_COP_coated [cytoplasm] => H+ [cytoplasm] + phosphate [cytoplasm] + GDP [cytoplasm] + Amylase_DSB_M8 [Golgi]. Amylase_DSB_M8_COPII_common_ERGLA_Ypt1p_Uso1p_bug1p_Bet3p_Bet5p_Trs20p_Trs23p_Trs31p_Trs33p COPII fusion, no gene assigned.
- 14 H2O[endoplasmic reticulum] + 14 ATP [endoplasmic reticulum] + Amylase_DSB_M9 [endoplasmic reticulum] => 14 H+[endoplasmic reticulum] + 14 phosphate [endoplasmic reticulum] + 14 ADP [endoplasmic reticulum] + Amylase_DSB_M9_misf [endoplasmic reticulum]. Amylase DSB M9 ERAD misfold sec Kar2p complex, no gene assigned.
- H2O [cytoplasm] + Amylase_translocate_3 [cytoplasm] => Amylase [endoplasmic reticulum] + Amylase_sp [endoplasmic reticulum]. Amylase Signal peptidase, no gene assigned.
- Amylase_sp [endoplasmic reticulum] => Amylase_sp [cytoplasm]. Amylase_export sp to cytosol, no gene assigned.
- 8 Ubiquitin for Transfer [cytoplasm] + Amylase_DSB_M9_misf_G5 [endoplasmic reticulum] => 8 Ubiquitin [cytoplasm] + Amylase_DSB_M9_misf_G6 [cytoplasm]. Amylase_DSB_M9_Survaliancecplx formation of misfoled protein_Yos9p_Hrd1p_Hrd3p, no gene assigned.
- Amylase_DSB_M9_misf_G6 [cytoplasm] => 2 N-acetyl-alpha-D-glucosamine 1-phosphate [cytoplasm] + 7 D-mannose [endoplasmic reticulum] + Amylase_misfolding [cytoplasm]. Amylase DSB M9 ERAD sec Dsk2p Rad23p Png1p Uba1p complex, no gene assigned.
- H2O [cytoplasm] + GTP [cytoplasm] + Amylase_DSB_M8_GNG_G4_mature [Golgi] => H+ [cytoplasm] + phosphate [cytoplasm] + GDP [cytoplasm] + Amylase_DSB_M8_GNG_G4_mature [cell envelope]. Amylase DSB M8 GNG G4 mature HDSVI Arf1p Pep12p Swa2p Chc1p Clc1p Apl4p Apl2p Apm1p Aps1p, no gene assigned.
- H2O [cytoplasm] + GTP [cytoplasm] + Amylase_DSB_M8_GNG_G4_mature [cell envelope] => H+ [cytoplasm] + phosphate [cytoplasm] + GDP [cytoplasm] + Amylase_folding [extracellular]. Amylase DSB M8 GNG G4 mature HDSVII Vps1p Chc1p Clc1p, no gene assigned.
- NADH [cytoplasm] + 2 ferricytochrome b5 [mitochondrion] => H+ [mitochondrion] + NAD [mitochondrion] + 2 ferrocytochrome b5 [mitochondrion]. NADH:ferricytochrome-b5 oxidoreductase, encoded by KLMA_40343.
- H+ [mitochondrion] + NAD [mitochondrion] + 2 ferrocytochrome b5 [mitochondrion] => NADH [cytoplasm] + 2 ferricytochrome b5 [mitochondrion]. NADH:ferricytochrome-b5 oxidoreductase, encoded by KLMA_40343.
- NADH [cytoplasm] + 2 ferricytochrome b5 [mitochondrion] => H+ [mitochondrion] + NAD [mitochondrion] + 2 ferrocytochrome b5 [mitochondrion]. NADH:ferricytochrome-b5 oxidoreductase, encoded by KLMA_20468.
- H+ [mitochondrion] + NAD [mitochondrion] + 2 ferrocytochrome b5 [mitochondrion] => NADH [cytoplasm] + 2 ferricytochrome b5 [mitochondrion]. NADH:ferricytochrome-b5 oxidoreductase, encoded by KLMA_20468.
- NADH [cytoplasm] + 2 ferricytochrome b5 [mitochondrion] => H+ [mitochondrion] + NAD [mitochondrion] + 2 ferrocytochrome b5 [mitochondrion]. NADH:ferricytochrome-b5 oxidoreductase, encoded by KLMA_70262.
- H+ [mitochondrion] + NAD [mitochondrion] + 2 ferrocytochrome b5 [mitochondrion] => NADH [cytoplasm] + 2 ferricytochrome b5 [mitochondrion]. NADH:ferricytochrome-b5 oxidoreductase, encoded by KLMA_70262.
- 6 H+ [mitochondrion] + 4 ferrocytochrome c [mitochondrion] + oxygen [mitochondrion] => 6 H+ [cytoplasm] + 2 H2O [mitochondrion] + 4 ferricytochrome c [mitochondrion]. 4 ferrocytochrome c[m]+6 H+[m]+oxygen[m]=>4 ferricytochrome c[m]+6 H+[c]+2 H2O[m], encoded by KLMA_20798.
- 1.5 H+ [mitochondrion] + ubiquinol-6 [mitochondrion] + 2 ferricytochrome c [mitochondrion] => 1.5 H+ [cytoplasm] + ubiquinone-6 [mitochondrion] + 2 ferrocytochrome c [mitochondrion]. 2 ferricytochrome c[m]+1.5 H+[m]+ubiquinol-6[m]=>2 ferrocytochrome c[m]+1.5 H+[c]+ubiquinone-6[m], encoded by KLMA_90003.
- 6 H+ [mitochondrion] + 4 ferrocytochrome c [mitochondrion] + oxygen [mitochondrion] => 6 H+ [cytoplasm] + 2 H2O [mitochondrion] + 4 ferricytochrome c [mitochondrion]. 4 ferrocytochrome c[m]+6 H+[m]+oxygen[m]=>4 ferricytochrome c[m]+6 H+[c]+2 H2O[m], encoded by KLMA_90009.
- 1.5 H+ [mitochondrion] + ubiquinol-6 [mitochondrion] + 2 ferricytochrome c [mitochondrion] => 1.5 H+ [cytoplasm] + ubiquinone-6 [mitochondrion] + 2 ferrocytochrome c [mitochondrion]. 2 ferricytochrome c[m]+1.5 H+[m]+ubiquinol-6[m]=>2 ferrocytochrome c[m]+1.5 H+[c]+ubiquinone-6[m], encoded by KLMA_30267.
- 6 H+ [mitochondrion] + 4 ferrocytochrome c [mitochondrion] + oxygen [mitochondrion] => 6 H+ [cytoplasm] + 2 H2O [mitochondrion] + 4 ferricytochrome c [mitochondrion]. 4 ferrocytochrome c[m]+6 H+[m]+oxygen[m]=>4 ferricytochrome c[m]+6 H+[c]+2 H2O[m], encoded by KLMA_70307.
- 6 H+ [mitochondrion] + 4 ferrocytochrome c [mitochondrion] + oxygen [mitochondrion] => 6 H+ [cytoplasm] + 2 H2O [mitochondrion] + 4 ferricytochrome c [mitochondrion]. 4 ferrocytochrome c[m]+6 H+[m]+oxygen[m]=>4 ferricytochrome c[m]+6 H+[c]+2 H2O[m], encoded by KLMA_90002.
- 6 H+ [mitochondrion] + 4 ferrocytochrome c [mitochondrion] + oxygen [mitochondrion] => 6 H+ [cytoplasm] + 2 H2O [mitochondrion] + 4 ferricytochrome c [mitochondrion]. 4 ferrocytochrome c[m]+6 H+[m]+oxygen[m]=>4 ferricytochrome c[m]+6 H+[c]+2 H2O[m], encoded by KLMA_90011.
- 6 H+ [mitochondrion] + 4 ferrocytochrome c [mitochondrion] + oxygen [mitochondrion] => 6 H+ [cytoplasm] + 2 H2O [mitochondrion] + 4 ferricytochrome c [mitochondrion]. 4 ferrocytochrome c[m]+6 H+[m]+oxygen[m]=>4 ferricytochrome c[m]+6 H+[c]+2 H2O[m], encoded by KLMA_80159.
- 6 H+ [mitochondrion] + 4 ferrocytochrome c [mitochondrion] + oxygen [mitochondrion] => 6 H+ [cytoplasm] + 2 H2O [mitochondrion] + 4 ferricytochrome c [mitochondrion]. 4 ferrocytochrome c[m]+6 H+[m]+oxygen[m]=>4 ferricytochrome c[m]+6 H+[c]+2 H2O[m], encoded by KLMA_80322.
- 6 H+ [mitochondrion] + 4 ferrocytochrome c [mitochondrion] + oxygen [mitochondrion] => 6 H+ [cytoplasm] + 2 H2O [mitochondrion] + 4 ferricytochrome c [mitochondrion]. 4 ferrocytochrome c[m]+6 H+[m]+oxygen[m]=>4 ferricytochrome c[m]+6 H+[c]+2 H2O[m], encoded by KLMA_40468.
- 6 H+ [mitochondrion] + 4 ferrocytochrome c [mitochondrion] + oxygen [mitochondrion] => 6 H+ [cytoplasm] + 2 H2O [mitochondrion] + 4 ferricytochrome c [mitochondrion]. 4 ferrocytochrome c[m]+6 H+[m]+oxygen[m]=>4 ferricytochrome c[m]+6 H+[c]+2 H2O[m], encoded by KLMA_40467.
- 6 H+ [mitochondrion] + 4 ferrocytochrome c [mitochondrion] + oxygen [mitochondrion] => 6 H+ [cytoplasm] + 2 H2O [mitochondrion] + 4 ferricytochrome c [mitochondrion]. 4 ferrocytochrome c[m]+6 H+[m]+oxygen[m]=>4 ferricytochrome c[m]+6 H+[c]+2 H2O[m], encoded by KLMA_40511.
- 6 H+ [mitochondrion] + 4 ferrocytochrome c [mitochondrion] + oxygen [mitochondrion] => 6 H+ [cytoplasm] + 2 H2O [mitochondrion] + 4 ferricytochrome c [mitochondrion]. 4 ferrocytochrome c[m]+6 H+[m]+oxygen[m]=>4 ferricytochrome c[m]+6 H+[c]+2 H2O[m], encoded by KLMA_60198.
- acetyl-CoA [cytoplasm] + carboxybiotin-carboxyl-carrier protein [mitochondrion] => malonyl-CoA [mitochondrion] + holo-[carboxylase] [mitochondrion]. Acetyl-CoA:carbon-dioxide ligase (ADP-forming), encoded by KLMA_60469.
- malonyl-CoA [mitochondrion] + holo-[carboxylase] [mitochondrion] => acetyl-CoA [cytoplasm] + carboxybiotin-carboxyl-carrier protein [mitochondrion]. Acetyl-CoA:carbon-dioxide ligase (ADP-forming), encoded by KLMA_60469.
- acetyl-CoA [cytoplasm] + H2O [cytoplasm] + 3-methyl-2-oxobutanoate [cytoplasm] => coenzyme A [cytoplasm] + 2-isopropylmalate [cytoplasm] + H+ [extracellular]. acetyl-CoA:3-methyl-2-oxobutanoate C-acetyltransferase (thioester-hydrolysing, carboxymethyl-forming);, encoded by KLMA_50402.
- 2-isopropylmalate [cytoplasm] => 2-isopropylmalate [mitochondrion]. diffusion: 2-isopropylmalate [m]<=>[c], encoded by KLMA_60040.
- 2-isopropylmalate [mitochondrion] => 2-isopropylmalate [cytoplasm]. diffusion: 2-isopropylmalate [m]<=>[c], encoded by KLMA_60040.
- 2-isopropylmalate [cytoplasm] <=> 2-isopropylmalate [extracellular]. diffusion: 2-isopropylmalate[c]<=>[e], no gene assigned.
- 2-isopropylmalate [mitochondrion] => 2-isopropylmalate [cytoplasm]. diffusion: 2-isopropylmalate [m]=>[c], encoded by KLMA_30208.
- acetyl-CoA [cytoplasm] + H2O [cytoplasm] + 3-methyl-2-oxobutanoate [cytoplasm] => coenzyme A [cytoplasm] + 2-isopropylmalate [cytoplasm] + H+ [extracellular]. acetyl-CoA:3-methyl-2-oxobutanoate C-acetyltransferase (thioester-hydrolysing, carboxymethyl-forming);, encoded by KLMA_60226.
- ATP [cytoplasm] + H2O [cytoplasm] + 4-aminobenzoate [cytoplasm] => H+ [cytoplasm] + ADP [cytoplasm] + phosphate [cytoplasm] + 4-aminobenzoate [extracellular]. active diffusion: 4-aminobenzoate [c]=>[e], no gene assigned.
- 4-aminobenzoate [extracellular] => 4-aminobenzoate [cytoplasm]. diffusion: 4-aminobenzoate [e]<=>[c], encoded by KLMA_20691.
- 4-aminobenzoate [cytoplasm] => 4-aminobenzoate [extracellular]. diffusion: 4-aminobenzoate [e]<=>[c], encoded by KLMA_20691.
- 4-aminobenzoate [extracellular] => 4-aminobenzoate [cytoplasm]. diffusion: 4-aminobenzoate [e]<=>[c], encoded by KLMA_60040.
- 4-aminobenzoate [cytoplasm] => 4-aminobenzoate [extracellular]. diffusion: 4-aminobenzoate [e]<=>[c], encoded by KLMA_60040.
- 4-aminobenzoate [extracellular] => 4-aminobenzoate [cytoplasm]. diffusion: 4-aminobenzoate [e]<=>[c], encoded by KLMA_20459.
- 4-aminobenzoate [cytoplasm] => 4-aminobenzoate [extracellular]. diffusion: 4-aminobenzoate [e]<=>[c], encoded by KLMA_20459.
- 4-aminobenzoate [extracellular] => 4-aminobenzoate [cytoplasm]. diffusion: 4-aminobenzoate [e]<=>[c], encoded by KLMA_80367.
- 4-aminobenzoate [cytoplasm] => 4-aminobenzoate [extracellular]. diffusion: 4-aminobenzoate [e]<=>[c], encoded by KLMA_80367.
- 4-aminobenzoate [extracellular] => 4-aminobenzoate [cytoplasm]. diffusion: 4-aminobenzoate [e]<=>[c], encoded by KLMA_50592.
- 4-aminobenzoate [cytoplasm] => 4-aminobenzoate [extracellular]. diffusion: 4-aminobenzoate [e]<=>[c], encoded by KLMA_50592.
- 4-aminobenzoate [extracellular] => 4-aminobenzoate [cytoplasm]. diffusion: 4-aminobenzoate [e]<=>[c], encoded by KLMA_10712.
- 4-aminobenzoate [cytoplasm] => 4-aminobenzoate [extracellular]. diffusion: 4-aminobenzoate [e]<=>[c], encoded by KLMA_10712.
- 4-aminobenzoate [extracellular] => 4-aminobenzoate [cytoplasm]. diffusion: 4-aminobenzoate [e]<=>[c], encoded by KLMA_50274.
- 4-aminobenzoate [cytoplasm] => 4-aminobenzoate [extracellular]. diffusion: 4-aminobenzoate [e]<=>[c], encoded by KLMA_50274.
- ATP [cytoplasm] + H2O [cytoplasm] + adenosine [cytoplasm] => H+ [cytoplasm] + ADP [cytoplasm] + phosphate [cytoplasm] + adenosine [extracellular]. active diffusion: adenosine [c]=>[e], encoded by KLMA_20471.
- ATP [cytoplasm] + H2O [cytoplasm] + adenosine [extracellular] => H+ [cytoplasm] + ADP [cytoplasm] + phosphate [cytoplasm] + adenosine [cytoplasm]. active diffusion: adenosine [e]=>[c], encoded by KLMA_10655.
- ATP [cytoplasm] + H2O [cytoplasm] + adenosine [cytoplasm] => H+ [cytoplasm] + ADP [cytoplasm] + phosphate [cytoplasm] + adenosine [extracellular]. active diffusion: adenosine [c]=>[e], encoded by KLMA_10655.
- ATP [cytoplasm] + H2O [cytoplasm] + adenosine [extracellular] => H+ [cytoplasm] + ADP [cytoplasm] + phosphate [cytoplasm] + adenosine [cytoplasm]. active diffusion: adenosine [e]=>[c], encoded by KLMA_40244.
- ATP [cytoplasm] + H2O [cytoplasm] + adenosine [cytoplasm] => H+ [cytoplasm] + ADP [cytoplasm] + phosphate [cytoplasm] + adenosine [extracellular]. active diffusion: adenosine [c]=>[e], encoded by KLMA_40244.
- ATP [cytoplasm] + H2O [cytoplasm] + adenosine [extracellular] => H+ [cytoplasm] + ADP [cytoplasm] + phosphate [cytoplasm] + adenosine [cytoplasm]. active diffusion: adenosine [e]=>[c], encoded by KLMA_40245.
- ATP [cytoplasm] + H2O [cytoplasm] + adenosine [cytoplasm] => H+ [cytoplasm] + ADP [cytoplasm] + phosphate [cytoplasm] + adenosine [extracellular]. active diffusion: adenosine [c]=>[e], encoded by KLMA_40245.
- ATP [cytoplasm] + H2O [cytoplasm] + adenosine [extracellular] => H+ [cytoplasm] + ADP [cytoplasm] + phosphate [cytoplasm] + adenosine [cytoplasm]. active diffusion: adenosine [e]=>[c], encoded by KLMA_10653.
- ATP [cytoplasm] + H2O [cytoplasm] + adenosine [cytoplasm] => H+ [cytoplasm] + ADP [cytoplasm] + phosphate [cytoplasm] + adenosine [extracellular]. active diffusion: adenosine [c]=>[e], encoded by KLMA_10653.
- H+ [cytoplasm] + adenosine [extracellular] => adenosine [cytoplasm] + H+ [extracellular]. antiport: adenosine vs H+ [c]<=>[e], encoded by KLMA_30001.
- adenosine [cytoplasm] + H+ [extracellular] => H+ [cytoplasm] + adenosine [extracellular]. antiport: adenosine vs H+ [c]<=>[e], encoded by KLMA_30001.
- H+ [cytoplasm] + adenosine [extracellular] => adenosine [cytoplasm] + H+ [extracellular]. antiport: adenosine vs H+ [c]<=>[e], encoded by KLMA_50001.
- adenosine [cytoplasm] + H+ [extracellular] => H+ [cytoplasm] + adenosine [extracellular]. antiport: adenosine vs H+ [c]<=>[e], encoded by KLMA_50001.
- H+ [cytoplasm] + adenosine [extracellular] => adenosine [cytoplasm] + H+ [extracellular]. antiport: adenosine vs H+ [c]<=>[e], encoded by KLMA_50327.
- adenosine [cytoplasm] + H+ [extracellular] => H+ [cytoplasm] + adenosine [extracellular]. antiport: adenosine vs H+ [c]<=>[e], encoded by KLMA_50327.
- H+ [cytoplasm] + adenosine [extracellular] => adenosine [cytoplasm] + H+ [extracellular]. antiport: adenosine vs H+ [c]<=>[e], encoded by KLMA_60558.
- adenosine [cytoplasm] + H+ [extracellular] => H+ [cytoplasm] + adenosine [extracellular]. antiport: adenosine vs H+ [c]<=>[e], encoded by KLMA_60558.
- H+ [cytoplasm] + adenosine [extracellular] => adenosine [cytoplasm] + H+ [extracellular]. antiport: adenosine vs H+ [c]<=>[e], encoded by KLMA_70001.
- adenosine [cytoplasm] + H+ [extracellular] => H+ [cytoplasm] + adenosine [extracellular]. antiport: adenosine vs H+ [c]<=>[e], encoded by KLMA_70001.
- H+ [cytoplasm] + adenosine [extracellular] => adenosine [cytoplasm] + H+ [extracellular]. antiport: adenosine vs H+ [c]<=>[e], encoded by KLMA_50233.
- adenosine [cytoplasm] + H+ [extracellular] => H+ [cytoplasm] + adenosine [extracellular]. antiport: adenosine vs H+ [c]<=>[e], encoded by KLMA_50233.
- H+ [cytoplasm] + adenosine [extracellular] => adenosine [cytoplasm] + H+ [extracellular]. antiport: adenosine vs H+ [c]<=>[e], encoded by KLMA_30276.
- adenosine [cytoplasm] + H+ [extracellular] => H+ [cytoplasm] + adenosine [extracellular]. antiport: adenosine vs H+ [c]<=>[e], encoded by KLMA_30276.
- H+ [cytoplasm] + adenosine [extracellular] => adenosine [cytoplasm] + H+ [extracellular]. antiport: adenosine vs H+ [c]<=>[e], encoded by KLMA_40096.
- adenosine [cytoplasm] + H+ [extracellular] => H+ [cytoplasm] + adenosine [extracellular]. antiport: adenosine vs H+ [c]<=>[e], encoded by KLMA_40096.
- H+ [cytoplasm] + adenosine [extracellular] => adenosine [cytoplasm] + H+ [extracellular]. antiport: adenosine vs H+ [c]<=>[e], encoded by KLMA_20544.
- adenosine [cytoplasm] + H+ [extracellular] => H+ [cytoplasm] + adenosine [extracellular]. antiport: adenosine vs H+ [c]<=>[e], encoded by KLMA_20544.
- H+ [cytoplasm] + adenosine [extracellular] => adenosine [cytoplasm] + H+ [extracellular]. antiport: adenosine vs H+ [c]<=>[e], encoded by KLMA_20151.
- adenosine [cytoplasm] + H+ [extracellular] => H+ [cytoplasm] + adenosine [extracellular]. antiport: adenosine vs H+ [c]<=>[e], encoded by KLMA_20151.
- H+ [cytoplasm] + adenosine [extracellular] => adenosine [cytoplasm] + H+ [extracellular]. antiport: adenosine vs H+ [c]<=>[e], encoded by KLMA_80174.
- adenosine [cytoplasm] + H+ [extracellular] => H+ [cytoplasm] + adenosine [extracellular]. antiport: adenosine vs H+ [c]<=>[e], encoded by KLMA_80174.
- H+ [cytoplasm] + adenosine [extracellular] => adenosine [cytoplasm] + H+ [extracellular]. antiport: adenosine vs H+ [c]<=>[e], encoded by KLMA_40084.
- adenosine [cytoplasm] + H+ [extracellular] => H+ [cytoplasm] + adenosine [extracellular]. antiport: adenosine vs H+ [c]<=>[e], encoded by KLMA_40084.
- H+ [cytoplasm] + adenosine [extracellular] => adenosine [cytoplasm] + H+ [extracellular]. antiport: adenosine vs H+ [c]<=>[e], encoded by KLMA_50139.
- adenosine [cytoplasm] + H+ [extracellular] => H+ [cytoplasm] + adenosine [extracellular]. antiport: adenosine vs H+ [c]<=>[e], encoded by KLMA_50139.
- H+ [cytoplasm] + adenosine [extracellular] => adenosine [cytoplasm] + H+ [extracellular]. antiport: adenosine vs H+ [c]<=>[e], encoded by KLMA_10519.
- adenosine [cytoplasm] + H+ [extracellular] => H+ [cytoplasm] + adenosine [extracellular]. antiport: adenosine vs H+ [c]<=>[e], encoded by KLMA_10519.
- H+ [cytoplasm] + adenosine [extracellular] => adenosine [cytoplasm] + H+ [extracellular]. antiport: adenosine vs H+ [c]<=>[e], encoded by KLMA_10008.
- adenosine [cytoplasm] + H+ [extracellular] => H+ [cytoplasm] + adenosine [extracellular]. antiport: adenosine vs H+ [c]<=>[e], encoded by KLMA_10008.
- H+ [cytoplasm] + adenosine [extracellular] => adenosine [cytoplasm] + H+ [extracellular]. antiport: adenosine vs H+ [c]<=>[e], encoded by KLMA_10010.
- adenosine [cytoplasm] + H+ [extracellular] => H+ [cytoplasm] + adenosine [extracellular]. antiport: adenosine vs H+ [c]<=>[e], encoded by KLMA_10010.
- H+ [cytoplasm] + adenosine [extracellular] => adenosine [cytoplasm] + H+ [extracellular]. antiport: adenosine vs H+ [c]<=>[e], encoded by KLMA_40087.
- adenosine [cytoplasm] + H+ [extracellular] => H+ [cytoplasm] + adenosine [extracellular]. antiport: adenosine vs H+ [c]<=>[e], encoded by KLMA_40087.
- H+ [cytoplasm] + adenosine [extracellular] => adenosine [cytoplasm] + H+ [extracellular]. antiport: adenosine vs H+ [c]<=>[e], encoded by KLMA_10789.
- adenosine [cytoplasm] + H+ [extracellular] => H+ [cytoplasm] + adenosine [extracellular]. antiport: adenosine vs H+ [c]<=>[e], encoded by KLMA_10789.
- H+ [cytoplasm] + adenosine [extracellular] => adenosine [cytoplasm] + H+ [extracellular]. antiport: adenosine vs H+ [c]<=>[e], encoded by KLMA_40627.
- adenosine [cytoplasm] + H+ [extracellular] => H+ [cytoplasm] + adenosine [extracellular]. antiport: adenosine vs H+ [c]<=>[e], encoded by KLMA_40627.
- H+ [cytoplasm] + adenosine [extracellular] => adenosine [cytoplasm] + H+ [extracellular]. antiport: adenosine vs H+ [c]<=>[e], encoded by KLMA_80071.
- adenosine [cytoplasm] + H+ [extracellular] => H+ [cytoplasm] + adenosine [extracellular]. antiport: adenosine vs H+ [c]<=>[e], encoded by KLMA_80071.
- H+ [cytoplasm] + adenosine [extracellular] => adenosine [cytoplasm] + H+ [extracellular]. antiport: adenosine vs H+ [c]<=>[e], encoded by KLMA_10009.
- adenosine [cytoplasm] + H+ [extracellular] => H+ [cytoplasm] + adenosine [extracellular]. antiport: adenosine vs H+ [c]<=>[e], encoded by KLMA_10009.
- adenosine [extracellular] => adenosine [cytoplasm]. diffusion: adenosine [e]<=>[c], encoded by KLMA_30234.
- adenosine [cytoplasm] => adenosine [extracellular]. diffusion: adenosine [e]<=>[c], encoded by KLMA_30234.
- ATP [cytoplasm] + H2O [cytoplasm] + butanoic acid [cytoplasm] => H+ [cytoplasm] + ADP [cytoplasm] + phosphate [cytoplasm] + butanoic acid [extracellular]. active diffusion: butanoic acid [c]=>[e], encoded by KLMA_20644.
- butanoic acid [extracellular] => butanoic acid [cytoplasm]. diffusion: butanoic acid [e]<=>[c], encoded by KLMA_20691.
- ATP [cytoplasm] + H2O [cytoplasm] + butanoic acid [cytoplasm] => H+ [cytoplasm] + ADP [cytoplasm] + phosphate [cytoplasm] + butanoic acid [extracellular]. active diffusion: butanoic acid [c]=>[e], encoded by KLMA_50118.
- butanoic acid [extracellular] => butanoic acid [cytoplasm]. diffusion: butanoic acid [e]<=>[c], encoded by KLMA_20459.
- ATP [cytoplasm] + H2O [cytoplasm] + butanoic acid [cytoplasm] => H+ [cytoplasm] + ADP [cytoplasm] + phosphate [cytoplasm] + butanoic acid [extracellular]. active diffusion: butanoic acid [c]=>[e], encoded by KLMA_70191.
- butanoic acid [extracellular] => butanoic acid [cytoplasm]. diffusion: butanoic acid [e]<=>[c], encoded by KLMA_80367.
- ATP [cytoplasm] + H2O [cytoplasm] + butanoic acid [cytoplasm] => H+ [cytoplasm] + ADP [cytoplasm] + phosphate [cytoplasm] + butanoic acid [extracellular]. active diffusion: butanoic acid [c]=>[e], encoded by KLMA_10710.
- butanoic acid [extracellular] => butanoic acid [cytoplasm]. diffusion: butanoic acid [e]<=>[c], encoded by KLMA_50592.
- ATP [cytoplasm] + H2O [cytoplasm] + butanoic acid [cytoplasm] => H+ [cytoplasm] + ADP [cytoplasm] + phosphate [cytoplasm] + butanoic acid [extracellular]. active diffusion: butanoic acid [c]=>[e], encoded by KLMA_50290.
- butanoic acid [extracellular] => butanoic acid [cytoplasm]. diffusion: butanoic acid [e]<=>[c], encoded by KLMA_10712.
- butanoic acid [cytoplasm] => butanoic acid [extracellular]. diffusion: butanoic acid [e]<=>[c], encoded by KLMA_20691.
- butanoic acid [extracellular] => butanoic acid [cytoplasm]. diffusion: butanoic acid [e]<=>[c], encoded by KLMA_50274.
- butanoic acid [cytoplasm] => butanoic acid [extracellular]. diffusion: butanoic acid [e]<=>[c], encoded by KLMA_20459.
- butanoic acid [cytoplasm] => butanoic acid [extracellular]. diffusion: butanoic acid [e]<=>[c], encoded by KLMA_80367.
- butanoic acid [cytoplasm] => butanoic acid [extracellular]. diffusion: butanoic acid [e]<=>[c], encoded by KLMA_50592.
- butanoic acid [cytoplasm] => butanoic acid [extracellular]. diffusion: butanoic acid [e]<=>[c], encoded by KLMA_10712.
- butanoic acid [cytoplasm] => butanoic acid [extracellular]. diffusion: butanoic acid [e]<=>[c], encoded by KLMA_50274.
- ATP [cytoplasm] + H2O [cytoplasm] + D-glucitol [cytoplasm] => H+ [cytoplasm] + ADP [cytoplasm] + phosphate [cytoplasm] + D-glucitol [extracellular]. active diffusion: D-glucitol [c]=>[e], encoded by KLMA_80322.
- ATP [cytoplasm] + H2O [cytoplasm] + D-glucitol [extracellular] => H+ [cytoplasm] + ADP [cytoplasm] + phosphate [cytoplasm] + D-glucitol [cytoplasm]. active diffusion: D-glucitol [e]=>[c], encoded by KLMA_10655.
- ATP [cytoplasm] + H2O [cytoplasm] + D-glucitol [cytoplasm] => H+ [cytoplasm] + ADP [cytoplasm] + phosphate [cytoplasm] + D-glucitol [extracellular]. active diffusion: D-glucitol [c]=>[e], encoded by KLMA_20424.
- ATP [cytoplasm] + H2O [cytoplasm] + D-glucitol [extracellular] => H+ [cytoplasm] + ADP [cytoplasm] + phosphate [cytoplasm] + D-glucitol [cytoplasm]. active diffusion: D-glucitol [e]=>[c], encoded by KLMA_40244.
- ATP [cytoplasm] + H2O [cytoplasm] + D-glucitol [cytoplasm] => H+ [cytoplasm] + ADP [cytoplasm] + phosphate [cytoplasm] + D-glucitol [extracellular]. active diffusion: D-glucitol [c]=>[e], encoded by KLMA_10811.
- ATP [cytoplasm] + H2O [cytoplasm] + D-glucitol [extracellular] => H+ [cytoplasm] + ADP [cytoplasm] + phosphate [cytoplasm] + D-glucitol [cytoplasm]. active diffusion: D-glucitol [e]=>[c], encoded by KLMA_40245.
- ATP [cytoplasm] + H2O [cytoplasm] + D-glucitol [cytoplasm] => H+ [cytoplasm] + ADP [cytoplasm] + phosphate [cytoplasm] + D-glucitol [extracellular]. active diffusion: D-glucitol [c]=>[e], encoded by KLMA_20093.
- ATP [cytoplasm] + H2O [cytoplasm] + D-glucitol [extracellular] => H+ [cytoplasm] + ADP [cytoplasm] + phosphate [cytoplasm] + D-glucitol [cytoplasm]. active diffusion: D-glucitol [e]=>[c], encoded by KLMA_10653.
- ATP [cytoplasm] + H2O [cytoplasm] + D-glucitol [cytoplasm] => H+ [cytoplasm] + ADP [cytoplasm] + phosphate [cytoplasm] + D-glucitol [extracellular]. active diffusion: D-glucitol [c]=>[e], encoded by KLMA_50087.
- H+ [extracellular] + D-glucitol [extracellular] => H+ [cytoplasm] + D-glucitol [cytoplasm]. symport: D-glucitol, H+ [e]<=>[c], encoded by KLMA_50362.
- ATP [cytoplasm] + H2O [cytoplasm] + D-glucitol [cytoplasm] => H+ [cytoplasm] + ADP [cytoplasm] + phosphate [cytoplasm] + D-glucitol [extracellular]. active diffusion: D-glucitol [c]=>[e], encoded by KLMA_10353.
- H+ [extracellular] + D-glucitol [extracellular] => H+ [cytoplasm] + D-glucitol [cytoplasm]. symport: D-glucitol, H+ [e]<=>[c], encoded by KLMA_20402.
- ATP [cytoplasm] + H2O [cytoplasm] + D-glucitol [cytoplasm] => H+ [cytoplasm] + ADP [cytoplasm] + phosphate [cytoplasm] + D-glucitol [extracellular]. active diffusion: D-glucitol [c]=>[e], encoded by KLMA_60294.
- H+ [extracellular] + D-glucitol [extracellular] => H+ [cytoplasm] + D-glucitol [cytoplasm]. symport: D-glucitol, H+ [e]<=>[c], encoded by KLMA_20580.
- ATP [cytoplasm] + H2O [cytoplasm] + D-glucitol [cytoplasm] => H+ [cytoplasm] + ADP [cytoplasm] + phosphate [cytoplasm] + D-glucitol [extracellular]. active diffusion: D-glucitol [c]=>[e], encoded by KLMA_50195.
- H+ [extracellular] + D-glucitol [extracellular] => H+ [cytoplasm] + D-glucitol [cytoplasm]. symport: D-glucitol, H+ [e]<=>[c], encoded by KLMA_70050.